Amino acids and related molecules in Limosilactobacillus reuteri
Subsystem of Lreu_LR19 (Lactobacillus_reuteri_MM41A_GEM), a genome-scale metabolic model of Limosilactobacillus reuteri. It holds 5 reactions and 7 genes.
The model file names no subsystems; reactions are grouped by the subsystem or pathway that their identifiers have in BiGG, VMH, KEGG or MetaCyc, so a group may be only a fragment of its pathway.

1. Formylmethionine deformylase, EC 3.5.1.31
   N Formyl L methionine + H2O -> Formate + L-Methionine  (cytosol)
   Genes: DKZ27_03580 or DKZ27_05010
   Rhea 17781, 17782; KEGG R00653; MetaNetX MNXR99603

2. Imidazole glycerol 3 phosphate synthase, EC 2.4.2.-, 4.1.3.-
   L-Glutamine + 5-[(5-phospho-1-deoxyribulos-1-ylamino)methylideneamino]-1-(5-phosphoribosyl)imidazole-4-carboxamide -> 5-Amino-1-(5-Phospho-D-ribosyl)imidazole-4-carboxamide + D-erythro-1-(Imidazol-4-yl)glycerol 3-phosphate + L-Glutamate + 2 H+  (cytosol)
   Genes: DKZ27_08995 and DKZ27_09005
   Rhea 24793, 24794; KEGG R04558; MetaNetX MNXR100811

3. Imidazoleglycerol phosphate dehydratase, EC 4.2.1.19
   D-erythro-1-(Imidazol-4-yl)glycerol 3-phosphate + H+ -> H2O + 3-(Imidazol-4-yl)-2-oxopropyl phosphate  (cytosol)
   Genes: DKZ27_09010
   Rhea 11040, 11041; KEGG R03457; MetaNetX MNXR100813

4. Histidinol phosphate transaminase, EC 2.6.1.9
   L-Glutamate + 3-(Imidazol-4-yl)-2-oxopropyl phosphate -> 2-Oxoglutarate + H+ + L-Histidinol phosphate  (cytosol)
   Genes: DKZ27_08980
   Rhea 23744, 23745; KEGG R03243; MetaNetX MNXR95852

5. ribosylhomocysteinase, EC 4.4.1.21
   H2O + S-Ribosyl-L-homocysteine -> L-Homocysteine + D-Ribose  (cytosol)
   Genes: DKZ27_09530

Genes: DKZ27_03580, DKZ27_05010, DKZ27_08980, DKZ27_08995, DKZ27_09005, DKZ27_09010, DKZ27_09530